Path2Models BMID000000140312: Tropane, piperidine and pyridine alkaloid biosynthesis
Organism: Brachyspira hyodysenteriae (strain ATCC 49526 / WA1)
2 reactions and 6 genes.
The model assigns no subsystems; reactions are grouped by the KEGG pathway of their KEGG reaction, so a group may be only a fragment of its pathway. Arrows are two-way because the pipeline did not curate directions.

1. L-Phenylalanine:2-oxoglutarate aminotransferase (MNXR32168_i), EC 2.6.1.1, 2.6.1.24, 2.6.1.42, 2.6.1.5, 2.6.1.57, 2.6.1.58, 2.6.1.60, 2.6.1.7, 2.6.1.9
   2-oxoglutarate + L-phenylalanine <-> keto-phenylpyruvate + L-glutamate  (intracellular)
   Genes: BHWA1_01658 or BHWA1_02069 or BHWA1_00946 or BHWA1_00947 or MetaCyc_GJI7_943_MONOMER or MetaCyc_GJI7_944_MONOMER

2. L-phenylalanine:pyruvate aminotransferase (MNXR8072_i), EC 2.6.1.58
   pyruvate + L-phenylalanine <-> keto-phenylpyruvate + L-alanine zwitterion  (intracellular)
   Genes: BHWA1_00946 or BHWA1_00947 or BHWA1_01658 or BHWA1_02069